Fatty acid oxidation in Cronobacter sakazakii E764
Subsystem of AGORA2 Cronobacter sakazakii E764, a genome-scale metabolic model of Cronobacter sakazakii E764, version 2.01. It holds 17 reactions and 17 genes.

reaction | equation | compartment | EC | gene rule | PMID
acetyl-CoA C-acyltransferase (butanoyl-CoA) (r) | Acetyl-CoA + Butanoyl-CoA ⇌ 3-Oxohexanoyl-CoA + CoA | cytosol | 2.3.1.16 | (WP_004385505.1 or WP_012124132.1 or UOK_RS0103920 or UOK_RS0110770) or (UOK_RS0103920 or UOK_RS0101625 or WP_007870619.1 or UOK_RS0110770) | -
acetyl-CoA C-acyltransferase (hexanoyl-CoA) (r) | Acetyl-CoA + Hexanoyl-CoA (n-C6:0CoA) ⇌ 3-Oxooctanoyl-CoA + CoA | cytosol | 2.3.1.16 | WP_004385505.1 or WP_012124132.1 or UOK_RS0103920 or UOK_RS0110770 | -
acetyl-CoA C-acyltransferase (octanoyl-CoA) (r) | Acetyl-CoA + Octanoyl-CoA (n-C8:0CoA) ⇌ 3-Oxodecanoyl-CoA + CoA | cytosol | 2.3.1.16 | UOK_RS0103920 or WP_004385505.1 or WP_012124132.1 or UOK_RS0110770 | -
acetyl-CoA C-acyltransferase (decanoyl-CoA) (r) | Acetyl-CoA + Decanoyl-CoA (n-C10:0CoA) ⇌ 3-Oxododecanoyl-CoA + CoA | cytosol | 2.3.1.16 | UOK_RS0103920 or WP_004385505.1 or WP_012124132.1 or UOK_RS0110770 | -
acetyl-CoA C-acyltransferase (dodecanoyl-CoA) (r) | Acetyl-CoA + Dodecanoyl-CoA (n-C12:0CoA) ⇌ 3-Oxotetradecanoyl-CoA + CoA | cytosol | 2.3.1.16 | UOK_RS0103920 or WP_004385505.1 or WP_012124132.1 or UOK_RS0110770 | -
acetyl-CoA C-acyltransferase (tetradecanoyl-CoA) (r) | Acetyl-CoA + Tetradecanoyl-CoA (n-C14:0CoA) ⇌ 3-oxopalmitoyl-CoA(4-) + CoA | cytosol | 2.3.1.16 | UOK_RS0110770 or UOK_RS0103920 or WP_012124132.1 or WP_004385505.1 | -
O-Acylcarnitine acylhydrolase | H2O + O-Acylcarnitine ⇌ R total + L-Carnitine + H+ | cytosol | - | WP_038881189.1 or UOK_RS0117940 | -
Acylcoa Hydrolase, Cis, Cis-11, 14-Eicosadienoyl Coenzyme A | cis,cis-11,14-eicosadienoyl-CoA + H2O → CoA + Cis,Cis-11,14-Eicosadienoic Acid + H+ | cytosol | - | WP_038880019.1 or UOK_RS0111450 | -
(13Z,16Z)-Docosadi-13,16-enoyl-CoA hydrolase | (13Z,16Z)-Docosadi-13,16-enoyl-CoA + H2O ⇌ CoA + 13,16-Docosadienoic acid + 2 H+ | cytosol | - | WP_038880019.1 or UOK_RS0111450 | -
fatty-acyl-ACP hydrolase | H2O + Octanoyl-ACP (n-C8:0ACP) → acyl carrier protein + H+ + octanoate (n-C8:0) | cytosol | 3.1.2.21 | UOK_RS0111450 or WP_038880019.1 | -
Acetyl Coenzyme A Acp Transacylase | acyl carrier protein + Acetyl-CoA ⇌ Acetyl-ACP + CoA | cytosol | 2.3.1.38 | UOK_RS0116575 and UOK_RS0116555 | -
fatty-acyl-ACP hydrolase | Decanoyl-ACP (n-C10:0ACP) + H2O ⇌ acyl carrier protein + caprate + H+ | cytosol | - | WP_038880019.1 or UOK_RS0111450 | -
(3S)-3-Hydroxyacyl-CoA:NAD+ oxidoreductase | (S)-3-Hydroxyacyl-CoA + NAD+ ⇌ 3-Oxoacyl-CoA + H+ + NADH | cytosol | - | UOK_RS0110775 or UOK_RS0103925 or WP_071602609.1 | -
Palmitoyl Coenzyme A Hydrolase | clupanodonyl CoA + H2O → clupanodonic acid + CoA + H+ | cytosol | 3.1.2.2 | WP_038880019.1 or UOK_RS0111450 | -
Palmitoyl Coenzyme A Hydrolase | 11Z,14Z,17Z-Eicosatrienoyl Coenzyme A + H2O → 11,14,17-Eicosatrienoic acid + CoA + H+ | cytosol | 3.1.2.2 | UOK_RS0111450 or WP_038880019.1 | -
Palmitoyl Coenzyme A Hydrolase | adrenyl coenzyme A + H2O → adrenic acid + CoA + H+ | cytosol | 3.1.2.2 | WP_038880019.1 or UOK_RS0111450 | -
Palmitoyl-CoA:retinol O-acyltransferase | O2 + Palmitoyl-CoA (n-C16:0CoA) + All-trans-Retinol → Retinyl Palmitate + CoA + H2O | cytosol | - | UOK_RS0110970 or pta [WP_004387826.1] | -

Genes: WP_004385505.1, WP_012124132.1, UOK_RS0103920, UOK_RS0110770, UOK_RS0101625, WP_007870619.1, WP_038881189.1, UOK_RS0117940, UOK_RS0116575, UOK_RS0116555, WP_038880019.1, UOK_RS0111450, UOK_RS0110775, UOK_RS0103925, WP_071602609.1, UOK_RS0110970, pta